Pyruvate metabolism in Gemella sanguinis
Subsystem of 84135.157 (emmamglass/ProbioticsAndWomensHealth), a genome-scale metabolic model of Gemella sanguinis. It holds 10 reactions and 18 genes.
The model file names no subsystems; reactions are grouped by the subsystem or pathway that their identifiers have in BiGG, VMH, KEGG or MetaCyc, so a group may be only a fragment of its pathway.
Identifiers like roc:HF520_14930 are KEGG genes, often of other species, which seem to stand in for this genome's matching genes.

- (R)-S-Lactoylglutathione + H2O <-> GSH + D-Lactate + H+ in the cytosol. Glyoxalase Ii (EC 3.1.2.6), encoded by roc:HF520_14930 or suh:SAMSHR1132_13860 or sht:KO02_11535 or gsa:FOC50_05480 or cace:CACET_c04110 or gsa:FOC50_02385 or gsa:FOC50_01495.
- (R)-S-Lactoylglutathione <-> GSH + 2-Oxopropanal in the cytosol. (R)-S-Lactoylglutathione methylglyoxal-lyase (isomerizing) (EC 4.4.1.5), encoded by mcht:MCHIJ_21170 or gsa:FOC50_00230.
- 2-Oxopropanal + H2O + NAD <-> NADH + Pyruvate + 2 H+ in the cytosol. Aldehyde Dehydrogenase (EC 1.2.1.22, 1.2.1.23, 1.2.1.3), encoded by gsa:FOC50_02770.
- ATP + Phosphate + Pyruvate -> PPi + AMP + Phosphoenolpyruvate + 2 H+ in the cytosol. Ppdk (EC 2.7.9.1), encoded by gsa:FOC50_06580.
- NTP + Pyruvate <-> NDP + Phosphoenolpyruvate + H+ in the cytosol. NTP:pyruvate O2-phosphotransferase (EC 2.7.1.40), encoded by gsa:FOC50_04910 or gsa:FOC50_02395.
- H2O + CO2 + Phosphoenolpyruvate <-> Phosphate + Oxaloacetate + H+ in the cytosol. Phosphoenolpyruvate Carboxylase (EC 4.1.1.31), encoded by gsa:FOC50_07820.
- NAD + D-Lactate <-> NADH + Pyruvate + H+ in the cytosol. D-Lactate Dehydrogenase (EC 1.1.1.28), encoded by gsa:FOC50_02910 or gsa:FOC50_04915.
- NAD + L-Malate <-> NADH + CO2 + Pyruvate in the cytosol. 'malic' enzyme (EC 1.1.1.38, 1.1.1.39), encoded by cac:CA_C1596.
- CoA + Pyruvate <-> Acetyl-CoA + Formate in the cytosol. Pyruvate Formate Lyase (EC 2.3.1.54), encoded by gsa:FOC50_01805.
- L-Lactaldehyde + H2O + NAD <-> L-Lactate + NADH + 2 H+ in the cytosol. (S)-lactaldehyde:NAD+ oxidoreductase (EC 1.2.1.-, 1.2.1.21, 1.2.1.22), encoded by gsa:FOC50_02770.